Path2Models BMID000000142658: One carbon pool by folate
Organism: Rhodanobacter sp. 2APBS1
24 reactions and 14 genes.
The model assigns no subsystems; reactions are grouped by the KEGG pathway of their KEGG reaction, so a group may be only a fragment of its pathway. Arrows are two-way because the pipeline did not curate directions.

1. 5,10-Methylenetetrahydrofolate:dUMP C-methyltransferase, EC 2.1.1.45
   (6R)-5,10-methylenetetrahydrofolate + dUMP <-> dTMP + dihydrofolate(2-)  (intracellular)
   Genes: R2APBS1_0902

2. 5,6,7,8-tetrahydrofolate:NAD+ oxidoreductase, EC 1.5.1.3
   H(+) + NADH(2-) + dihydrofolate(2-) <-> (6S)-5,6,7,8-tetrahydrofolate + NAD(+)  (intracellular)
   Genes: R2APBS1_0903

3. dihydrofolate:NAD+ oxidoreductase, EC 1.5.1.3
   H(+) + NADH(2-) + folate <-> dihydrofolate(2-) + NAD(+)  (intracellular)
   Genes: R2APBS1_0903

4. 5,6,7,8-tetrahydrofolate:NADP+ oxidoreductase, EC 1.5.1.3
   H(+) + dihydrofolate(2-) + NADPH <-> NADP(+) + (6S)-5,6,7,8-tetrahydrofolate  (intracellular)
   Genes: R2APBS1_0903

5. dihydrofolate:NADP+ oxidoreductase, EC 1.5.1.3
   H(+) + NADPH + folate <-> dihydrofolate(2-) + NADP(+)  (intracellular)
   Genes: R2APBS1_0903

6. 5-methyltetrahydrofolate:NADP+ oxidoreductase, EC 1.5.1.20, 1.7.99.5
   H(+) + (6R)-5,10-methylenetetrahydrofolate + NADPH <-> 5-methyltetrahydrofolate(2-) + NADP(+)  (intracellular)
   Genes: R2APBS1_3303

7. 5-Methyltetrahydrofolate:L-homocysteine S-methyltransferase, EC 2.1.1.13, 2.1.1.14
   L-methionine zwitterion + (6S)-5,6,7,8-tetrahydrofolate <-> homocysteine zwitterion + 5-methyltetrahydrofolate(2-)  (intracellular)
   Genes: R2APBS1_1262 or R2APBS1_1263 or R2APBS1_3288

8. 5-methyltetrahydrofolate:NAD+ oxidoreductase, EC 1.5.1.20
   H(+) + NADH(2-) + (6R)-5,10-methylenetetrahydrofolate <-> 5-methyltetrahydrofolate(2-) + NAD(+)  (intracellular)
   Genes: R2APBS1_3303

9. 5-methyltetrahydrofolate:ferredoxin oxidoreductase, EC 1.5.7.1
   2 H(+) + 2 reduced ferredoxin + (6R)-5,10-methylenetetrahydrofolate <-> 2 oxidized ferredoxin + 5-methyltetrahydrofolate(2-)  (intracellular)
   Genes: R2APBS1_3303

10. 5,6,7,8-tetrahydrofolate:NAD+ oxidoreductase, EC 1.5.1.3
   2 H(+) + 2 NADH(2-) + folate <-> (6S)-5,6,7,8-tetrahydrofolate + 2 NAD(+)  (intracellular)
   Genes: R2APBS1_0903

11. 5,10-methylenetetrahydrofolate:NAD+ oxidoreductase, EC 1.5.1.15, 1.5.1.5
   (6R)-5,10-methylenetetrahydrofolate + NAD(+) <-> NADH(2-) + (6R)-5,10-methenyltetrahydrofolate  (intracellular)
   Genes: R2APBS1_1770

12. R04326, EC 2.1.2.2
   H2O + N(1)-(5-phospho-D-ribosyl)glycinamide(1-) + (6R)-5,10-methenyltetrahydrofolate <-> 2 H(+) + N(2)-formyl-N(1)-(5-phospho-D-ribosyl)glycinamide(2-) + (6S)-5,6,7,8-tetrahydrofolate  (intracellular)
   Genes: R2APBS1_2720 or R2APBS1_3124

13. 10-Formyltetrahydrofolate:5'-phosphoribosylglycinamide formyltransferase, EC 2.1.2.2
   H(+) + N(2)-formyl-N(1)-(5-phospho-D-ribosyl)glycinamide(2-) + (6S)-5,6,7,8-tetrahydrofolate <-> 10-formyltetrahydrofolate(2-) + N(1)-(5-phospho-D-ribosyl)glycinamide(1-)  (intracellular)
   Genes: R2APBS1_2720 or R2APBS1_3124 or R2APBS1_0335

14. 10-Formyltetrahydrofolate:5'-phosphoribosyl-5-amino-4-imidazolecarboxamide formyltransferase, EC 2.1.2.3
   10-formyltetrahydrofolate(2-) + 5-amino-1-(5-phospho-D-ribosyl)imidazole-4-carboxamide(2-) <-> 5-formamido-1-(5-phospho-D-ribosyl)imidazole-4-carboxamide(2-) + (6S)-5,6,7,8-tetrahydrofolate  (intracellular)
   Genes: R2APBS1_0335 or R2APBS1_2720 or R2APBS1_3124

15. 5,10-Methylenetetrahydrofolate:glycine hydroxymethyltransferase, EC 2.1.2.1
   (6R)-5,10-methylenetetrahydrofolate + H2O + glycine <-> L-serine + (6S)-5,6,7,8-tetrahydrofolate  (intracellular)
   Genes: R2APBS1_0770 or R2APBS1_0594

16. S-aminomethyldihydrolipoylprotein:(6S)-tetrahydrofolate aminomethyltransferase (ammonia-forming), EC 2.1.2.10
   NH4(+) + dihydrolipoylprotein + (6R)-5,10-methylenetetrahydrofolate <-> (6S)-5,6,7,8-tetrahydrofolate + S(8)-aminomethyldihydrolipoylprotein  (intracellular)
   Genes: R2APBS1_0594 or R2APBS1_0770

17. 10-Formyltetrahydrofolate:L-methionyl-tRNA N-formyltransferase, EC 2.1.2.9
   (6S)-5,6,7,8-tetrahydrofolate + N-formylmethionyl-tRNA(fMet) <-> 10-formyltetrahydrofolate(2-) + Met-tRNA(Met)  (intracellular)
   Genes: R2APBS1_3694

18. 5,10-Methenyltetrahydrofolate 5-hydrolase (decyclizing), EC 3.5.4.9, 6.3.4.3
   H2O + (6R)-5,10-methenyltetrahydrofolate <-> H(+) + 10-formyltetrahydrofolate(2-)  (intracellular)
   Genes: R2APBS1_1770

19. Formate:tetrahydrofolate ligase (ADP-forming), EC 3.5.4.9, 6.3.4.3
   ATP + formate + (6S)-5,6,7,8-tetrahydrofolate <-> 10-formyltetrahydrofolate(2-) + ADP + phosphate  (intracellular)
   Genes: R2APBS1_0335 or R2APBS1_2720 or R2APBS1_3124

20. 5,6,7,8-tetrahydrofolate:NADP+ oxidoreductase, EC 1.5.1.3
   2 H(+) + 2 NADPH + folate <-> 2 NADP(+) + (6S)-5,6,7,8-tetrahydrofolate  (intracellular)
   Genes: R2APBS1_0903

21. 5,10-methylenetetrahydrofolate:NADP+ oxidoreductase, EC 1.5.1.5
   (6R)-5,10-methylenetetrahydrofolate + NADP(+) <-> (6R)-5,10-methenyltetrahydrofolate + NADPH  (intracellular)
   Genes: R2APBS1_1770

22. 5-Formyltetrahydrofolate cyclo-ligase (ADP-forming), EC 6.3.3.2
   H(+) + ATP + 5-Formyltetrahydrofolate <-> H(+) + (6R)-5,10-methenyltetrahydrofolate + ADP + phosphate  (intracellular)
   Genes: R2APBS1_3376

23. S-Aminomethyldihydrolipoylprotein:(6S)-tetrahydrofolate aminomethyltransferase (ammonia-forming), EC 2.1.2.10
   H2O + (6R)-5,10-methenyltetrahydrofolate <-> H(+) + 5-Formyltetrahydrofolate  (intracellular)
   Genes: R2APBS1_0594

24. 5,10-Methylenetetrahydrofolate:D-alanine 2-hydroxymethyltransferase, EC 2.1.2.7
   D-alanine zwitterion + (6R)-5,10-methylenetetrahydrofolate + H2O <-> 2-methylserine zwitterion + (6S)-5,6,7,8-tetrahydrofolate  (intracellular)
   Genes: R2APBS1_0594 or R2APBS1_0770